Glutathione metabolism in Roseobacter denitrificans OCh 114
Subsystem of KBase model GCF_000014045.1, a genome-scale metabolic model of Roseobacter denitrificans OCh 114. It holds 6 reactions and 11 genes.
The model file names no subsystems; reactions are grouped by the subsystem or pathway that their identifiers have in BiGG, VMH, KEGG or MetaCyc, so a group may be only a fragment of its pathway.

1. gamma-L-Glutamyl-L-cysteine:glycine ligase (ADP-forming) (rxn00351_c0), EC 6.3.2.3
   ATP + Glycine + gamma-Glutamylcysteine -> ADP + Phosphate + GSH + H+  (cytosol)
   Genes: RD1_RS05495

2. Glutathione:hydrogen-peroxide oxidoreductase (rxn00205_c0), EC 1.11.1.9
   H2O2 + 2 GSH -> 2 H2O + Oxidized glutathione  (cytosol)
   Genes: RD1_RS02750

3. glutathione:NADP+ oxidoreductase (rxn00086_c0), EC 1.6.4.2, 1.8.1.7
   NADP + 2 GSH <-> NADPH + H+ + Oxidized glutathione  (cytosol)
   Genes: RD1_RS08880

4. glutathione gamma-glutamylaminopeptidase (rxn00350_c0), EC 2.3.2.2, 3.4.19.13
   H2O + GSH <-> L-Glutamate + Cys-Gly  (cytosol)
   Genes: RD1_RS00125 and RD1_RS10060 and RD1_RS15785

5. L-Glutamate:L-cysteine gamma-ligase (ADP-forming) (rxn00646_c0), EC 6.3.2.2
   ATP + L-Glutamate + L-Cysteine -> ADP + Phosphate + H+ + gamma-Glutamylcysteine  (cytosol)
   Genes: RD1_RS18650

6. L-cysteinylglycine dipeptidase (rxn00650_c0), EC 3.4.11.1, 3.4.11.2, 3.4.11.23
   H2O + Cys-Gly <-> Glycine + L-Cysteine  (cytosol)
   Genes: RD1_RS04375 or RD1_RS14330 or RD1_RS15275 or RD1_RS01465